2702.516 (emmamglass/bacterialvaginosis_interactions): Reactions with no subsystem
Organism: Gardnerella vaginalis
90 reactions and 39 genes.
Gene identifiers with a prefix, such as abq:ABAZ39_06030, appear to be sequence matches in KEGG and can belong to other species.

1. ATP:adenylylsulfate 3'-phosphotransferase, EC 2.7.1.25
   Adenylylselenate + ATP ⇌ 3'-Phosphoadenylylselenate + ADP + H+  (cytosol)
   Genes: abq:ABAZ39_06030 or gak:X907_0578 or rpe:RPE_1761 or azt:TSH58p_03810 or pmob:HG718_01310

2. dTDPglucose 4-epimerase, EC 5.1.3.2
   dTDPglucose ⇌ dTDP-galactose  (cytosol)
   Genes: gva:HMPREF0424_1119

3. Monocarboxylic acid amide amidohydrolase, EC 3.5.1.4
   Monocarboxylic acid amide + H2O ⇌ Carboxylic acid + NH3  (cytosol)
   Genes: lagg:B0E33_10030 or vei:Veis_0353

4. Pled, EC 2.7.7.65
   2 GTP ⇌ cdiGMP + 2 PPi + 2 H+  (cytosol)
   Genes: bmx:BMS_2753 or mbu:Mbur_1899 or gba:J421_2715 or pcay:FRD00_28285 or cpaf:C6V80_04745

5. biotin carboxylase, EC 6.3.4.14
   ATP + H2CO3 + Holo-[carboxylase] ⇌ Carboxybiotin-carboxyl-carrier protein + ADP + Phosphate + H+  (cytosol)
   Genes: gva:HMPREF0424_1199

6. tRNA-guanine:queuine tRNA-ribosyltransferase, EC 2.4.2.29
   Base Q + tRNA guanine ⇌ tRNA queuine + Guanine  (cytosol)
   Genes: gva:HMPREF0424_1343

7. O3-Acetyl-L-serine acetate-lyase (adding hydrogen sulfide), EC 2.5.1.47, 2.5.1.49
   H2S2O3 + O-Acetyl-L-serine + trdrd ⇌ Acetate + L-Cysteine + H+ + Sulfite + trdox  (cytosol)
   Genes: pfla:Pflav_073950 or gva:HMPREF0424_0640 or gvg:HMPREF0421_21031

8. Citrate Oxaloacetate-Lyase (Forming Acetate From The Pro-S Carboxymethyl Group Of Citrate), EC 4.1.3.6
   Citrate ⇌ Acetate + Oxaloacetate  (cytosol)

9. Hydrogen Sulfide Nadp Oxidoreductase
   3 H2O + NADP + H2S ⇌ NADPH + 5 H+ + Sulfite  (cytosol)

10. Protein biosynthesis
   0.05 L-Histidine + 0.5 L-Alanine + 0.25 L-Arginine + 0.5 L-Asparagine + 0.5 L-Aspartate + 0.05 L-Cysteine + 0.25 L-Glutamine + 0.5 L-Glutamate + 0.5 Glycine + 0.5 L-Isoleucine + 0.5 L-Leucine + 0.5 L-Lysine + 0.25 L-Methionine + 0.5 L-Phenylalanine + 0.25 L-Proline + 0.5 L-Serine + 0.5 L-Threonine + 0.05 L-Tryptophan + 0.25 L-Tyrosine + 0.5 L-Valine + H2O + 20 ATP → Protein biosynthesis + 20 ADP + 20 Phosphate  (cytosol)

11. Biomass Reaction
   0.4 Protein biosynthesis + 0.15 RNA transcription + 0.05 DNA replication + 0.05 Lipid + 0.2 Cell Wall polymer + 0.2 Cofactor Pool + 20 H2O + 20 ATP → Biomass + 20 ADP + 20 Phosphate  (cytosol)

12. N-Acetylmuramoyl-Ala amidohydrolase, EC 3.5.1.28
   N-Acetylmuramoyl-Ala + H2O ⇌ N-Acetyl-D-muramoate + L-Alanine  (cytosol)
   Genes: lagl:BEN83_03485 or cth:Cthe_0605 or aur:HMPREF9243_1865

13. aminopeptidase (met-ala)
   L-met-L-ala + H2O ⇌ L-Alanine + L-Methionine  (cytosol)

14. aminopeptidase (ala-leu)
   L-ala-L-leu + H2O ⇌ L-Alanine + L-Leucine  (cytosol)

15. aminopeptidase (ala-his)
   L-ala-L-his + H2O ⇌ L-Alanine + L-Histidine  (cytosol)

16. aminopeptidase (ala-gln)
   L-ala-L-gln + H2O ⇌ L-Alanine + L-Glutamine  (cytosol)

17. para-aminobenzoate synthetase component II
   L-Glutamine + Chorismate → Pyruvate + L-Glutamate + H+ + ABEE  (cytosol)

18. (S)-2-Acetolactate pyruvate-lyase (carboxylating), EC 2.2.1.6
   2-Hydroxyethyl-ThPP + Pyruvate ⇌ TPP + (2S)-2-hydroxy-2-methyl-3-oxobutanoate  (cytosol)
   Genes: gva:HMPREF0424_1043

19. (S)-2-Aceto-2-hydroxybutanoate pyruvate-lyase (carboxylating), EC 2.2.1.6
   2-Oxobutyrate + 2-Hydroxyethyl-ThPP ⇌ 2-Aceto-2-hydroxybutanoate + TPP  (cytosol)
   Genes: gva:HMPREF0424_1043

20. 2-Acetolactate pyruvate-lyase (carboxylating), EC 2.2.1.6
   Pyruvate + 2-Hydroxyethyl-ThPP ⇌ TPP + ALCTT  (cytosol)
   Genes: gva:HMPREF0424_1043

21. Pyruvate Oxidase (2)
   H2O + 1.5 O2 + Phosphate + Pyruvate + H+ ⇌ CO2 + 2 H2O2 + Acetylphosphate  (cytosol)

22. Ornithine Aminotransferase
   2-Oxoglutarate + 2,5-Diaminopentanoate ⇌ L-Glutamate + L-Glutamate5-semialdehyde  (cytosol)

23. Cofactor Pool
   0.005 K+ + 0.005 BIOT + 0.005 PAN + 0.005 Pyridoxol + 0.005 Folate + 0.005 Nicotinamide + 0.005 ABEE + 0.005 Riboflavin + 0.005 Thiamin + 0.005 Co2+ + 0.005 Mn2+ + 0.005 Mg + 0.005 Na+ + 0.005 Ca2+ + 0.005 Fe2+ + 0.005 Cl- + 0.005 Acetyl-CoA + 0.0005 CoA + 0.0005 FAD + 0.005 NAD + 0.005 NADH + 0.005 NADP + 0.005 NADPH + 0.005 ATP + 0.005 ADP + 0.5 Phosphate + 0.005 PPi + 0.005 GTP + 0.005 GDP → Cofactor Pool  (cytosol)

24. Fructokinase, EC 2.7.1.1, 2.7.1.4
   ATP + D-Fructose ⇌ ADP + H+ + D-fructose-6-phosphate  (cytosol)
   Genes: gva:HMPREF0424_0462

25. UTP:D-fructose-6-phosphate 1-phosphotransferase, EC 2.7.1.11
   UTP + D-fructose-6-phosphate ⇌ UDP + H+ + D-fructose-1,6-bisphosphate  (cytosol)

26. CTP:tRNA cytidylyltransferase, EC 2.7.7.72
   CTP + tRNA with a 3' cytidine ⇌ tRNA with a 3' CC + PPi + H+  (cytosol)
   Genes: chu:CHU_2535

27. ATP:tRNA adenylyltransferase, EC 2.7.7.72
   tRNA with a 3' CC + ATP ⇌ tRNA with a 3' CCA end + PPi + H+  (cytosol)
   Genes: chu:CHU_2535

28. R05617_c
   14 Farnesylfarnesylgeraniol + 37 1-4-Dihydroxy-2-naphthoate ⇌ 47 2dmmq7 + 27 CO2 + 14 PPi + 135 H+  (cytosol)
   Genes: gva:HMPREF0424_0615

29. ATP:N-acetyl-D-glucosamine 1-phosphotransferase, EC 2.7.1.162
   N-Acetyl-beta-D-glucosamine + ATP ⇌ 2-acetamido-2-deoxy-1-O-phosphonato-alpha-D-glucopyranose + ADP + H+  (cytosol)
   Genes: mro:MROS_1678

30. Os03g0599800 protein, EC 5.4.99.30
   UDP-L-arabinofuranose ⇌ UDP-L-arabinose  (cytosol)
   Genes: gva:HMPREF0424_1179 or lacy:A4V08_23345

31. Atp:L-Selenomethione S-Adenosyltransferase, EC 2.5.1.6
   H2O + ATP + Selenomethionine ⇌ Se-Adenosylselenomethionine + Phosphate + PPi + H+  (cytosol)
   Genes: gva:HMPREF0424_0913

32. Cyanoglycoside glucohydrolase, EC 3.2.1.21
   Cyanoglycoside + H2O ⇌ Cyanohydrin + D-Glucose  (cytosol)
   Genes: now:GBF35_11770 or noa:BKM31_32915

33. B-Galactosidase, EC 3.2.1.108, 3.2.1.23
   Galactose + D-Glucose → LACT + H2O  (cytosol)
   Genes: bbp:BBPR_0482 or bbf:BBB_0459

34. Alpha-Amylase, Amy3, Putative / 1,4-Alpha-D-Glucan Glucanohydrolase, Putative, EC 3.2.1.1
   Starch ⇌ Dextrin  (cytosol)
   Genes: gva:HMPREF0424_1294 or gva:HMPREF0424_0609

35. palmitoyl-UDP-glucosyltransferase (monoglucosyl)
   1,2-Diacyl-sn-glycerol dihexadecanoyl + UDP-glucose ⇌ Monoglucosyl-1,2 dipalmitoylglycerol + UDP  (cytosol)

36. Lipid composition
   0.005 Phosphatidylglycerophosphate ditetradecanoyl + 0.005 Phosphatidylglycerophosphate dihexadecanoyl + 0.005 Diglucosyl-1,2 dipalmitoylglycerol + 0.005 Diglucosyl-1,2 dimyristoylglycerol + 0.005 Monoglucosyl-1,2 dimyristoylglycerol + 0.005 Phosphatidylglycerol dioctadecanoyl + 0.005 Monoglucosyl-1,2 dipalmitoylglycerol → Lipid  (cytosol)

37. palmitoyl-UDP-glucosyltransferase (diglucosyl)
   UDP-glucose + Monoglucosyl-1,2 dipalmitoylglycerol ⇌ UDP + Diglucosyl-1,2 dipalmitoylglycerol  (cytosol)

38. Teichoic acid biosynthesis
   CDPglycerol + N-Acetyl-beta-D-mannosaminyl-1,4-N-acetyl-D- glucosaminyldiphosphoundecaprenol → CMP + Teichoic acid  (cytosol)

39. Gram positive cell wall biosynthesis
   0.05 Teichoic acid + 1.5 generic peptidoglycan (mass) → Cell Wall polymer  (cytosol)

40. RNA transcription
   0.5 CTP + 0.5 UTP + 2 ATP + 0.5 GTP + H2O → RNA transcription + 2 ADP + 2 Phosphate + PPi  (cytosol)

41. aminopeptidase (pro-gly), EC 3.4.11.2
   L-Prolinylglycine + H2O → Glycine + 2 H+ + L-Proline  (cytosol)

42. Threonine dehydrogenase
   Acetyl-CoA + Glycine + H2 → CoA + L-Threonine  (cytosol)

43. acyl carrier protein synthase, mitochondrial
   H2O + CoA → Adenosine 3-5-bisphosphate + 2 H+ + Phosphopantetheine  (cytosol)

44. 3'(2'),5'-BISPHOSPHATE-NUCLEOTIDASE-RXN, EC 3.1.3.7
   Adenosine 3-5-bisphosphate + H2O → Phosphate + AMP  (cytosol)
   Genes: dal:Dalk_2742 or kst:KSMBR1_2007 or gva:HMPREF0424_0442

45. CDP-Diacylglycerol pyrophostatase (n-C16:0), EC 3.6.1.26
   CDP-1,2-dihexadecanoylglycerol + H2O ⇌ 1,2-dihexadecanoyl-sn-glycerol 3-phosphate + CMP + H+  (cytosol)

46. diacylglycerol kinase (n-C16:0), EC 2.7.1.107
   ATP + 1,2-Diacyl-sn-glycerol dihexadecanoyl ⇌ ADP + 1,2-dihexadecanoyl-sn-glycerol 3-phosphate  (cytosol)

47. palmitoyl-1-acylglycerol-3-phosphate O-acyltransferase, EC 2.3.1.51
   1-hexadecanoyl-sn-glycerol 3-phosphate + Palmitoyl-CoA ⇌ CoA + 1,2-dihexadecanoyl-sn-glycerol 3-phosphate  (cytosol)

48. (E)-Octaprenyl-Diphosphate:Isopentenyl-Diphosphate Octaprenyltranstransferase, EC 2.5.1.-, 2.5.1.84, 2.5.1.85
   Isopentenyldiphosphate + Farnesylfarnesylgeraniol → Solanesyl diphosphate + PPi + H+  (cytosol)

49. OPPSYN-RXN, EC 2.5.1.-
   Isopentenyldiphosphate + Solanesyl diphosphate → PPi + H+ + (2E,6E,10E,14E,18E,22E,26E,30E,34E)-3,7,11,15,19,23,27,31,35,39-decamethyltetraconta-2,6,10,14,18,22,26,30,34,38-decaen-1-yl diphosphate  (cytosol)

50. undecaprenyl-diphosphate synthase
   (2E,6E,10E,14E,18E,22E,26E,30E,34E)-3,7,11,15,19,23,27,31,35,39-decamethyltetraconta-2,6,10,14,18,22,26,30,34,38-decaen-1-yl diphosphate + Isopentenyldiphosphate → PPi + H+ + Bactoprenyl diphosphate  (cytosol)

51. undecaprenyl-diphosphate synthase
   (E,E,E,E,E,E,E,Z,Z) Decaprenyl diphosphate + Isopentenyldiphosphate ⇌ PPi + H+ + Bactoprenyl diphosphate  (cytosol)

52. Phosphatidylglycerol synthase (n-C16:0), EC 2.7.8.5
   Glycerol-3-phosphate + CDP-1,2-dihexadecanoylglycerol ⇌ CMP + Phosphatidylglycerophosphate dihexadecanoyl  (cytosol)

53. rxn41598_c, EC 1.18.6.2
   40 H2O + 40 ATP + N2 + 12 Reduced-ferredoxins ⇌ 40 ADP + 40 Phosphate + 2 NH3 + 26 H+ + 3 H2 + 12 Oxidized-ferredoxins  (cytosol)

54. diacylglycerol kinase (n-C14:0), EC 2.7.1.107
   1,2-Diacyl-sn-glycerol ditetradecanoyl + ATP ⇌ 1,2-ditetradecanoyl-sn-glycerol 3-phosphate + ADP  (cytosol)

55. CDP-Diacylglycerol pyrophostatase (n-C14:0), EC 3.6.1.26
   CDP-1,2-ditetradecanoylglycerol + H2O ⇌ CMP + H+ + 1,2-ditetradecanoyl-sn-glycerol 3-phosphate  (cytosol)

56. myristoyl-1-acylglycerol-3-phosphate O-acyltransferase, EC 2.3.1.51
   H+ + Myristoyl-CoA + 1-tetradecanoyl-sn-glycerol 3-phosphate ⇌ CoA + 1,2-ditetradecanoyl-sn-glycerol 3-phosphate  (cytosol)

57. Peptidoglycan synthesis
   Undecaprenyl-diphospho-N-acetylmuramoyl-(N-acetylglucosamine)-L-alanyl-gamma-D-glutamyl-L-lysyl-D-alanyl-D-alanine + Undecaprenyl-diphospho-N-acetylmuramoyl--N-acetylglucosamine-L-ala-D-glu-meso-2-6-diaminopimeloyl-D-ala-D-ala + 4 ATP + H2O → generic peptidoglycan (mass) + Bactoprenyl diphosphate + 0.5 D-Alanine + 4 ADP + 4 Phosphate  (cytosol)

58. UDP-N-acetylmuramoyl-L-alanyl-D-gamma-glutamyl-meso-2,6-diaminopimelate-D-alanine L,D-carboxypeptidase
   UDP-N-acetylmuramoyl-L-alanyl-D-gamma-glutamyl-meso-2,6-diaminopimelate-D-alanine + H2O ⇌ D-Alanine + UDP-N-acetylmuramoyl-L-alanyl-D-gamma-glutamyl-meso-2-6-diaminopimelate  (cytosol)

59. 5',5'''-P-1,P-4-tetraphosphate phosphorylase
   ADP + GTP + H+ ⇌ H2O + Phosphate + AppppA  (cytosol)

60. Hydrogen selenide:NADP+ oxidoreductase, EC 1.8.1.2
   3 H2O + 3 NADPH + Selenide ⇌ 3 NADP + 10 H+ + Selenite  (cytosol)

61. Hydrogen-sulfide:ferredoxin oxidoreductase, EC 1.8.7.1
   3 H2O + Selenide + 6 Oxidizedferredoxin ⇌ 7 H+ + Selenite + 6 Reducedferredoxin  (cytosol)

62. Biotin synthase
   Dethiobiotin + H2O + ATP + 2 NAD + H2S → 2 NADH + PPi + AMP + 3 H+ + BIOT  (cytosol)

63. Utp-Monosaccharide-1-Phosphate Uridylyltransferase, EC 2.7.7.64
   UTP + N-Acetyl-D-glucosamine1-phosphate ⇌ PPi + UDP-N-acetyl-D-mannosamine  (cytosol)

64. myristoyl-UDP-glucosyltransferase (monoglucosyl)
   UDP-glucose + 1,2-Diacyl-sn-glycerol ditetradecanoyl ⇌ UDP + Monoglucosyl-1,2 dimyristoylglycerol  (cytosol)

65. myristoyl-UDP-glucosyltransferase (diglucosyl)
   UDP-glucose + Monoglucosyl-1,2 dimyristoylglycerol ⇌ UDP + Diglucosyl-1,2 dimyristoylglycerol  (cytosol)

66. Decaprenyl diphosphate synthase
   7 Isopentenyldiphosphate + Farnesyldiphosphate ⇌ (E,E,E,E,E,E,E,Z,Z) Decaprenyl diphosphate + 7 PPi + 7 H+  (cytosol)

67. Myristicoyl-CoA desaturase (n-C14:0CoA -> n-C14:1CoA)
   Myristoyl-CoA + NADPH + O2 + 2 H+ ⇌ 2 H2O + NADP + Tetradecenoyl-CoA  (cytosol)

68. Fatty acid oxidation (double bond on odd num. carbon), peroxisomal
   6 H2O + 6 NAD + 5 O2 + 6 CoA + Tetradecenoyl-CoA ⇌ 6 NADH + 7 Acetyl-CoA + 5 H2O2 + 7 H+  (cytosol)

69. fatty acid oxidation (tetradecansoyl-CoA), peroxisomal
   Lignoceroyl-CoA + 3 H2O + 3 NAD + 3 O2 + 3 CoA ⇌ 3 NADH + 3 Acetyl-CoA + 3 H2O2 + 3 H+ + strcoa  (cytosol)

70. stearoyl-1-acylglycerol-3-phosphate O-acyltransferase, EC 2.3.1.51
   H+ + strcoa + 1-octadecanoyl-sn-glycerol 3-phosphate ⇌ CoA + 1,2-dioctadecanoyl-sn-glycerol 3-phosphate  (cytosol)

71. cardiolipin hydrolase (periplasm, n-C18:0)
   cardiolipin tetraoctadecanoyl + H2O ⇌ 1,2-dioctadecanoyl-sn-glycerol 3-phosphate + Phosphatidylglycerol dioctadecanoyl  (cytosol)

72. cardiolipin synthase (periplasmic, n-C18:0)
   2 Phosphatidylglycerol dioctadecanoyl ⇌ Glycerol + cardiolipin tetraoctadecanoyl  (cytosol)

73. ornithine carbamoyltransferase, EC 2.1.3.3
   2,5-Diaminopentanoate + Carbamoylphosphate → Phosphate + H+ + Citrulline  (cytosol)

74. UDP-N-acetylmuramate:L-alanyl-gamma-D-glutamyl-meso-diaminopimelate-D-alanine ligase
   ATP + UDP-MurNAc + L-alanine-D-glutamate-meso-2,6-diaminoheptanedioate-D-alanine ⇌ UDP-N-acetylmuramoyl-L-alanyl-D-gamma-glutamyl-meso-2,6-diaminopimelate-D-alanine + ADP + Phosphate + H+  (cytosol)

75. Sodium Pump, EC 3.6.3.9, 7.2.2.l
   H2O [extracellular] + ATP [cytosol] + 2 K+ [extracellular] + 3 Na+ [extracellular] ⇌ ADP [cytosol] + Phosphate [cytosol] + H+ [cytosol] + 2 K+ [cytosol] + 3 Na+ [cytosol]

76. DNA replication
   dATP + 0.5 dCTP + TTP + 0.5 dGTP + 4 ATP + H2O → DNA replication + 4 ADP + 4 Phosphate + PPi  (cytosol)

77. fatty-acid--CoA ligase (n-C24:0), peroxisomal
   tetracosanoate + ATP + CoA → Lignoceroyl-CoA + PPi + AMP + H+  (cytosol)

78. Phosphatidylglycerol synthase (n-C14:0), EC 2.7.8.5
   Glycerol-3-phosphate + CDP-1,2-ditetradecanoylglycerol ⇌ CMP + Phosphatidylglycerophosphate ditetradecanoyl  (cytosol)

79. rxn41610_c
   Phosphate + Celloheptaose ⇌ Glucose-1-phosphate + Maltohexaose  (cytosol)

80. Maltodextrin phosphorylase (maltopentaose)
   Maltopentaose + Phosphate ⇌ Glucose-1-phosphate + Maltotetraose  (cytosol)

81. Maltodextrin phosphorylase (maltohexaose)
   Maltohexaose + Phosphate ⇌ Glucose-1-phosphate + Maltopentaose  (cytosol)

82. L-aspartate oxidase
   FAD + L-Aspartate + Glycerone-phosphate → 2 H2O + Phosphate + H+ + FADH2 + Quinolinate  (cytosol)

83. Nicotinate Nucleotide Pyrophosphate Phosphoribosyltransferase Carboxylating
   3 Quinolinate + H+ + 5 PRPP → 6 PPi + 13 CO + 3 Nicotinate ribonucleotide  (cytosol)

84. myristoyl-glycerol-3-phosphate O-acyltransferase, EC 2.3.1.15
   Glycerol-3-phosphate + Myristoyl-CoA ⇌ 1-tetradecanoyl-sn-glycerol 3-phosphate + CoA  (cytosol)

85. Protoporphyrinogen oxidase, EC 1.3.3.4
   3 O2 + 6 H+ + ProtoporphyrinogenIX ⇌ 6 H2O + Protoporphyrin  (cytosol)

86. protoporphyrinogen oxidase anaerobic
   ProtoporphyrinogenIX ⇌ 6 H+ + Protoporphyrin  (cytosol)

87. R08125, EC 3.5.-.-
   H2O + Fructoselysine 6-phosphate ⇌ L-Lysine + 6-O-phosphonato-alpha-D-glucopyranose  (cytosol)

88. Glucose 6-Phosphate Dehydrogenase (G6P-A), EC 1.1.1.49
   NADP + 6-O-phosphonato-alpha-D-glucopyranose ⇌ NADPH + H+ + 6-phospho-D-glucono-1-5-lactone  (cytosol)
   Genes: gva:HMPREF0424_0185

89. CTP:D-fructose-6-phosphate 1-phosphotransferase, EC 2.7.1.11
   CTP + 6-O-phosphonato-beta-D-fructofuranose ⇌ 1,6-di-O-phosphonato-beta-D-fructofuranose + H+ + CDP  (cytosol)

90. Glycerol-3-Phosphate: Acyl-Coa Acyltransferase (16:0), EC 2.3.1.15
   H+ + Glycerol-3-phosphate + Palmitoyl-CoA ⇌ CoA + 1-hexadecanoyl-sn-glycerol 3-phosphate  (cytosol)